Purine metabolism in Christensenella minuta
Subsystem of 626937.0 (lanl/friendlyNets), a genome-scale metabolic model of Christensenella minuta. It holds 57 reactions and 33 genes.
The model file names no subsystems; reactions are grouped by the subsystem or pathway that their identifiers have in BiGG, VMH, KEGG or MetaCyc, so a group may be only a fragment of its pathway.

reaction | equation | compartment | EC | gene rule | PMID
rxn01962_c0: XTP pyrophosphohydrolase | XTP + H2O => XMP + PPi + 2 H+ | cytosol | 3.6.1.-, 3.6.1.19, 3.6.1.66 | B1H56_RS04935 [WP_066518307.1] | -
rxn00917_c0: Xanthosine-5'-phosphate:L-glutamine amido-ligase (AMP-forming) | H2O + ATP + L-Glutamine + XMP => PPi + AMP + L-Glutamate + 3 H+ + GMP | cytosol | 6.3.5.2 | guaA [WP_066518403.1] or guaA [WP_066518403.1] or B1H56_RS11240 [WP_121419003.1] | -
rxn00913_c0: Guanosine 5'-monophosphate phosphohydrolase | GMP + H2O => Guanosine + Phosphate | cytosol | 3.1.3.5 | surE [WP_066518904.1] or B1H56_RS14170 [WP_066523038.1] or B1H56_RS07840 [WP_066521816.1] | -
rxn01548_c0: guanosine:phosphate alpha-D-ribosyltransferase | Phosphate + Guanosine <=> Guanine + Ribose 1-phosphate | cytosol | 2.4.2.1, 2.4.2.15 | B1H56_RS03510 [WP_066518927.1] | -
rxn00915_c0: GMP:diphosphate 5-phospho-alpha-D-ribosyltransferase | PRPP + Guanine => PPi + H+ + GMP | cytosol | 2.4.2.22, 2.4.2.7, 2.4.2.8 | hpt [WP_066522454.1] | -
rxn00239_c0: ATP:GMP phosphotransferase | ATP + H+ + GMP <=> ADP + GDP | cytosol | 2.7.4.8 | gmk [WP_066518583.1] | -
rxn01446_c0: Deoxyguanosine:orthophosphate ribosyltransferase | Phosphate + Deoxyguanosine <=> Guanine + deoxyribose-1-phosphate | cytosol | 2.4.2.1, 2.4.2.4 | B1H56_RS03510 [WP_066518927.1] | -
rxn01226_c0: Guanosine ribohydrolase | H2O + Guanosine <=> D-Ribose + Guanine | cytosol | 3.2.2.1, 3.2.2.8 | B1H56_RS01760 [WP_066520414.1] | -
rxn01545_c0: Xanthosine ribohydrolase | Xanthosine + H2O <=> D-Ribose + XAN | cytosol | 3.2.2.1, 3.2.2.8 | B1H56_RS01760 [WP_066520414.1] | -
rxn01299_c0: Inosine ribohydrolase | H2O + Inosine <=> D-Ribose + HYXN | cytosol | 3.2.2.1, 3.2.2.2, 3.2.2.8 | B1H56_RS01760 [WP_066520414.1] | -
rxn00836_c0: IMP:diphosphate phospho-D-ribosyltransferase | PRPP + HYXN => PPi + H+ + IMP | cytosol | 2.4.2.8 | hpt [WP_066522454.1] | -
rxn00838_c0: IMP:L-aspartate ligase (GDP-forming) | GTP + L-Aspartate + IMP => Phosphate + GDP + 2 H+ + Adenylosuccinate | cytosol | 6.3.4.4 | B1H56_RS00220 [WP_066523270.1] | -
rxn00800_c0: N6-(1,2-dicarboxyethyl)AMP AMP-lyase (fumarate-forming) | Adenylosuccinate <=> Fumarate + AMP | cytosol | 4.3.2.2 | purB [WP_066518891.1] or purB [WP_066518891.1] | -
rxn03136_c0: 1-(5'-Phosphoribosyl)-5-amino-4-(N-succinocarboxamide)-imidazole AMP-lyase | SAICAR <=> H+ + Fumarate + AICAR | cytosol | 4.3.2.2 | purB [WP_066518891.1] | -
rxn03039_c0: 1-(5'-Phosphoribosyl)-5-amino-4-imidazolecarboxamide:pyrophosphate phosphoribosyltransferase | AICAR + PPi + H+ <=> 5-Amino-4-imidazolecarboxyamide + PRPP | cytosol | 2.4.2.7 | B1H56_RS04060 [WP_066518686.1] | -
rxn00139_c0: AMP:diphosphate phospho-D-ribosyltransferase | Adenine + PRPP => PPi + AMP + H+ | cytosol | 2.4.2.7, 2.4.2.8 | B1H56_RS04060 [WP_066518686.1] | -
rxn00790_c0: 5-phosphoribosylamine:diphosphate phospho-alpha-D-ribosyltransferase (glutamate-amidating) | H2O + L-Glutamine + PRPP => 5-Phosphoribosylamine + PPi + L-Glutamate + H+ | cytosol | 2.4.2.14 | B1H56_RS08700 [WP_066522375.1] or purF [WP_066518420.1] | -
rxn02895_c0: 5-Phospho-D-ribosylamine:glycine ligase (ADP-forming) | ATP + Glycine + 5-Phosphoribosylamine => ADP + Phosphate + H+ + GAR | cytosol | 6.3.4.13 | purD [WP_066518427.1] | -
rxn03004_c0: 10-Formyltetrahydrofolate:5'-phosphoribosylglycinamide formyltransferase | 10-Formyltetrahydrofolate + GAR <=> H+ + Tetrahydrofolate + N-Formyl-GAR | cytosol | 2.1.2.2 | WP_066518425.1 | -
rxn03137_c0: 10-Formyltetrahydrofolate:5'-phosphoribosyl-5-amino-4-imidazolecarboxamide formyltransferase | 10-Formyltetrahydrofolate + AICAR <=> Tetrahydrofolate + FAICAR | cytosol | 2.1.2.3 | purH [WP_066651113.1] | -
rxn00832_c0: IMP 1,2-hydrolase (decyclizing) | H2O + IMP <=> FAICAR | cytosol | 2.1.2.3, 3.5.4.10 | purH [WP_066651113.1] | -
rxn03084_c0: 5'-Phosphoribosylformylglycinamide:L-glutamine amido-ligase (ADP-forming) | H2O + ATP + L-Glutamine + N-Formyl-GAR => ADP + Phosphate + L-Glutamate + H+ + 5'-Phosphoribosylformylglycinamidine | cytosol | 6.3.5.3 | B1H56_RS11525 [WP_066520068.1] and B1H56_RS11525 [WP_066520068.1] | -
rxn02937_c0: 2-(Formamido)-N1-(5-phosphoribosyl)acetamidine cyclo-ligase (ADP-forming) | 5'-Phosphoribosylformylglycinamidine + ATP => AIR + ADP + Phosphate + H+ | cytosol | 6.3.3.1 | purM [WP_066518423.1] | -
rxn00831_c0: Inosine 5'-monophosphate phosphohydrolase | H2O + IMP => Phosphate + Inosine | cytosol | 3.1.3.5, 3.1.3.99 | B1H56_RS14170 [WP_066523038.1] or B1H56_RS07840 [WP_066521816.1] or surE [WP_066518904.1] | -
rxn01358_c0: inosine:phosphate alpha-D-ribosyltransferase | Phosphate + Inosine <=> Ribose 1-phosphate + HYXN | cytosol | 2.4.2.1, 2.4.2.15 | B1H56_RS03510 [WP_066518927.1] | -
rxn01985_c0: Deoxyinosine:orthophosphate ribosyltransferase | Deoxyinosine + Phosphate <=> HYXN + deoxyribose-1-phosphate | cytosol | 2.4.2.1, 2.4.2.4 | B1H56_RS03510 [WP_066518927.1] | -
rxn01859_c0: Deoxyadenosine:orthophosphate ribosyltransferase | Deoxyadenosine + Phosphate <=> deoxyribose-1-phosphate + Adenine | cytosol | 2.4.2.1 | B1H56_RS03510 [WP_066518927.1] | -
rxn01138_c0: Adenosine:phosphate alpha-D-ribosyltransferase | Phosphate + Adenosine <=> Adenine + Ribose 1-phosphate | cytosol | 2.4.2.1 | B1H56_RS03510 [WP_066518927.1] | -
rxn01649_c0: Xanthosine:orthophosphate ribosyltransferase | Phosphate + Xanthosine <=> XAN + Ribose 1-phosphate | cytosol | 2.4.2.-, 2.4.2.1 | B1H56_RS03510 [WP_066518927.1] | -
rxn00834_c0: IMP:NAD+ oxidoreductase | H2O + NAD + IMP <=> NADH + H+ + XMP | cytosol | 1.1.1.205 | guaB [WP_066518400.1] | -
rxn01961_c0: Xanthosine 5'-phosphate phosphohydrolase | H2O + XMP => Phosphate + Xanthosine | cytosol | 3.1.3.5 | B1H56_RS14170 [WP_066523038.1] or B1H56_RS07840 [WP_066521816.1] or surE [WP_066518904.1] | -
rxn00242_c0: guanosine-3',5'-bis(diphosphate) 3'-diphosphohydrolase | Guanosine 3',5'-bis(diphosphate) + H2O => GDP + PPi | cytosol | 3.1.7.2 | WP_066519290.1 | -
rxn00514_c0: Inosine 5'-triphosphate pyrophosphohydrolase | ITP + H2O => PPi + 2 H+ + IMP | cytosol | 3.6.1.-, 3.6.1.19, 3.6.1.8 | B1H56_RS04935 [WP_066518307.1] | -
rxn00097_c0: ATP:AMP phosphotransferase | ATP + AMP + H+ <=> 2 ADP | cytosol | 2.7.4.3 | B1H56_RS10140 [WP_066522688.1] | -
rxn05234_c0: 2'-Deoxyguanosine 5'-triphosphate:oxydized-thioredoxin 2'-oxidoreductase | GTP + trdrd => H2O + dGTP + trdox | cytosol | 1.17.4.2 | nrdD [WP_066519527.1] or B1H56_RS12055 [WP_066520868.1] | -
rxn01354_c0: dGTP:pyruvate 2-O-phosphotransferase | dGTP + Pyruvate <=> dGDP + Phosphoenolpyruvate + H+ | cytosol | 2.7.1.40 | pyk [WP_066519084.1] | -
rxn00840_c0: dATP:pyruvate 2-O-phosphotransferase | Pyruvate + dATP <=> Phosphoenolpyruvate + H+ + dADP | cytosol | 2.7.1.40 | pyk [WP_066519084.1] | -
rxn01127_c0: ATP:dAMP phosphotransferase | dAMP + ATP + H+ <=> ADP + dADP | cytosol | 2.7.4.11, 2.7.4.3 | B1H56_RS10140 [WP_066522688.1] | -
rxn01509_c0: ATP:(d)GMP phosphotransferase | ATP + H+ + dGMP <=> ADP + dGDP | cytosol | 2.7.4.12, 2.7.4.8 | gmk [WP_066518583.1] | -
rxn01351_c0: 2'-Deoxyguanosine 5'-triphosphate diphosphohydrolase | H2O + dGTP => PPi + 2 H+ + dGMP | cytosol | 3.6.1.-, 3.6.1.19 | mazG [WP_169797777.1] | -
rxn01445_c0: 2'-Deoxyguanosine 5'-monophosphate phosphohydrolase | dGMP + H2O => Deoxyguanosine + Phosphate | cytosol | 3.1.3.5 | B1H56_RS14170 [WP_066523038.1] or B1H56_RS07840 [WP_066521816.1] or surE [WP_066518904.1] | -
rxn00132_c0: Adenosine 5'-monophosphate phosphohydrolase | H2O + AMP => Adenosine + Phosphate | cytosol | 3.1.3.5 | surE [WP_066518904.1] or B1H56_RS14170 [WP_066523038.1] or B1H56_RS07840 [WP_066521816.1] | -
rxn05115_c0: 5-carboxyamino-1-(5-phospho-D-ribosyl)imidazole carboxymutase | 5-phosphoribosyl-5-carboxyaminoimidazole <=> 5'-Phosphoribosyl-4-carboxy-5-aminoimidazole | cytosol | 5.4.99.18 | purE [WP_066518417.1] | -
rxn03147_c0: 1-(5-Phosphoribosyl)-5-amino-4-carboxyimidazole:L-aspartate ligase (ADP-forming) | 5'-Phosphoribosyl-4-carboxy-5-aminoimidazole + ATP + L-Aspartate => SAICAR + ADP + Phosphate + H+ | cytosol | 6.3.2.6 | purC [WP_066518418.1] | -
rxn00775_c0: ADPribose ribophosphohydrolase | ADPribose + H2O => AMP + 2 H+ + ribose-5-phosphate | cytosol | 3.6.1.-, 3.6.1.13, 3.6.1.21 | B1H56_RS07835 [WP_242862040.1] | -
rxn00304_c0: GTP:pyruvate 2-O-phosphotransferase | Pyruvate + GTP => GDP + Phosphoenolpyruvate + H+ | cytosol | 2.7.1.40 | pyk [WP_066519084.1] | -
rxn00303_c0: ATP:GTP 3'-diphosphotransferase | ATP + GTP => Guanosine 5'-triphosphate,3'-diphosphate + AMP + 2 H+ | cytosol | 2.7.6.5 | WP_066519290.1 | -
rxn00241_c0: GTP phosphohydrolase (vesicle-releasing) | H2O + GTP => Phosphate + GDP + H+ | cytosol | 3.6.1.15, 3.6.1.5, 3.6.5.1 | rsgA [WP_066518607.1] | -
rxn01507_c0: 2'-Deoxyadenosine 5'-monophosphate phosphohydrolase | H2O + dAMP => Phosphate + Deoxyadenosine | cytosol | 3.1.3.5 | B1H56_RS14170 [WP_066523038.1] or B1H56_RS07840 [WP_066521816.1] or surE [WP_066518904.1] | -
rxn00301_c0: GTP diphosphohydrolase (diphosphate-forming) | H2O + GTP => PPi + 2 H+ + GMP | cytosol | 3.6.1.19, 3.6.1.8 | mazG [WP_169797777.1] | -
rxn05233_c0: 2'-Deoxyguanosine 5'-diphosphate:oxidized-thioredoxin 2'-oxidoreductase | GDP + trdrd => H2O + dGDP + trdox | cytosol | 1.17.4.1 | trxA [WP_066520167.1] | -
rxn00114_c0: ATP:carbamate phosphotransferase | ATP + CO2 + NH3 <=> ADP + 2 H+ + Carbamoylphosphate | cytosol | 2.7.2.2 | arcC [WP_066517755.1] | -
rxn00063_c0: ATP diphosphohydrolase (diphosphate-forming) | H2O + ATP => PPi + AMP + 2 H+ | cytosol | 3.6.1.8 | mazG [WP_169797777.1] | -
rxn02518_c0: 2'-Deoxyinosine-5'-triphosphate pyrophosphohydrolase | dITP + H2O => dIMP + PPi + 2 H+ | cytosol | 3.6.1.-, 3.6.1.19 | B1H56_RS04935 [WP_066518307.1] | -
rxn05232_c0: 2'-Deoxyadenosine 5'-triphosphate:oxydized-thioredoxin 2'-oxidoreductase | ATP + trdrd => H2O + dATP + trdox | cytosol | 1.17.4.2 | nrdD [WP_066519527.1] or B1H56_RS12055 [WP_066520868.1] | -
rxn04457_c0: rxn04457 | 5-Hydroxy-2-oxo-4-ureido-2,5-dihydro-1H-imidazole-5-carboxylate => (R)-Allantoin + CO2 | cytosol | - | - | -
rxn00237_c0: ATP:GDP phosphotransferase | ATP + GDP => ADP + GTP | cytosol | 2.7.4.6 | - | -

Genes: hpt, B1H56_RS03510, purB, B1H56_RS04060, B1H56_RS04935, WP_066519290.1, B1H56_RS10140, surE, B1H56_RS14170, B1H56_RS07840, pyk, guaA, B1H56_RS11240, nrdD, B1H56_RS12055, B1H56_RS01760, B1H56_RS08700, purF, B1H56_RS00220, gmk, purC, purH, purE, B1H56_RS07835, purD, purM, guaB, rsgA, mazG, B1H56_RS11525, trxA, arcC, WP_066518425.1